A KEGG organism pathway
Organism: Monodelphis domestica (gray short-tailed opossum) (Eukaryotes > Animals > Mammals > Didelphimorphia) (part 2 of 2)
Projected from a reference pathway through KEGG orthologs, so not all of it need apply to this organism.

Reaction sequence 2:
(24) 3-Oxohexanoyl-CoA <=> Butanoyl-CoA + Acetyl-CoA. Acetyl-CoA + Butanoyl-CoA <=> CoA + 3-Oxohexanoyl-CoA (R01177, EC 2.3.1.16, 2.3.1.9). Catalysed by acetyl-CoA C-acetyltransferase: ACAT1 (100032476), ACAT2 (497249); acetyl-CoA acyltransferase 2: ACAA2; acetyl-CoA acyltransferase: HADHB; acetyl-CoA acyltransferase 1: ACAA1.
(25) Butanoyl-CoA <=> Crotonoyl-CoA. Butanoyl-CoA + FAD <=> FADH2 + Crotonoyl-CoA (R01175, EC 1.3.3.6, 1.3.8.1, 1.3.8.7). Catalysed by acyl-CoA oxidase: ACOX3, ACOX1; butyryl-CoA dehydrogenase: ACADS; acyl-CoA dehydrogenase: ACADM; short-chain 2-methylacyl-CoA dehydrogenase: ACADSB.
(26) Crotonoyl-CoA <=> (S)-3-Hydroxybutanoyl-CoA. (S)-3-Hydroxybutanoyl-CoA <=> Crotonoyl-CoA + H2O (R03026, EC 4.2.1.17). Catalysed by enoyl-CoA hydratase: ECHS1; enoyl-CoA hydratase / 3-hydroxyacyl-CoA dehydrogenase / 3,2-trans-enoyl-CoA isomerase: EHHADH; enoyl-CoA hydratase / long-chain 3-hydroxyacyl-CoA dehydrogenase: HADHA.
(27) (S)-3-Hydroxybutanoyl-CoA <=> Acetoacetyl-CoA. (S)-3-Hydroxybutanoyl-CoA + NAD+ <=> Acetoacetyl-CoA + NADH + H+ (R01975, EC 1.1.1.35). Catalysed by 3-hydroxyacyl-CoA dehydrogenase: HADH; enoyl-CoA hydratase / 3-hydroxyacyl-CoA dehydrogenase / 3,2-trans-enoyl-CoA isomerase: EHHADH.
(28) Acetoacetyl-CoA <=> Acetyl-CoA. 2 Acetyl-CoA <=> CoA + Acetoacetyl-CoA (R00238, EC 2.3.1.16, 2.3.1.9). Catalysed by acetyl-CoA C-acetyltransferase: ACAT1, ACAT2; acetyl-CoA acyltransferase 2: ACAA2; acetyl-CoA acyltransferase: HADHB; acetyl-CoA acyltransferase 1: ACAA1.

Reaction sequence 3:
(1) Acyl-CoA + Acetyl-CoA => 3-Oxoacyl-CoA. Acyl-CoA + Acetyl-CoA <=> CoA + 3-Oxoacyl-CoA (R00391, EC 2.3.1.16). Catalysed by acetyl-CoA acyltransferase 2: ACAA2; acetyl-CoA acyltransferase: HADHB.
(2) 3-Oxoacyl-CoA => (3S)-3-Hydroxyacyl-CoA. (3S)-3-Hydroxyacyl-CoA + NAD+ <=> 3-Oxoacyl-CoA + NADH + H+ (R01778, EC 1.1.1.211, 1.1.1.35). Catalysed by 3-hydroxyacyl-CoA dehydrogenase: HADH; enoyl-CoA hydratase / long-chain 3-hydroxyacyl-CoA dehydrogenase: HADHA.
(3) (3S)-3-Hydroxyacyl-CoA => trans-2,3-Dehydroacyl-CoA. (3S)-3-Hydroxyacyl-CoA <=> trans-2,3-Dehydroacyl-CoA + H2O (R02685, EC 4.2.1.17). Catalysed by enoyl-CoA hydratase: ECHS1; enoyl-CoA hydratase / long-chain 3-hydroxyacyl-CoA dehydrogenase: HADHA.
(4) trans-2,3-Dehydroacyl-CoA => Acyl-CoA. Acyl-CoA + NADP+ <=> trans-2,3-Dehydroacyl-CoA + NADPH + H+ (R07162, EC 1.3.1.38). Catalysed by mitochondrial enoyl-[acyl-carrier protein] reductase / trans-2-enoyl-CoA reductase: MECR.
(5) From the substrate of step 1: Butanoyl-CoA + Acetyl-CoA <=> 3-Oxohexanoyl-CoA. Reaction R01177 (ACAT1, ACAT2, ACAA2, HADHB, ACAA1), as in step 24 of reaction sequence 2.
(6) 3-Oxohexanoyl-CoA <=> (S)-Hydroxyhexanoyl-CoA. Reaction R04748 (HADH, EHHADH, HADHA), as in step 23 of reaction sequence 2.
(7) (S)-Hydroxyhexanoyl-CoA <=> trans-Hex-2-enoyl-CoA. Reaction R04749 (ECHS1, EHHADH, HADHA), as in step 22 of reaction sequence 2.
(8) trans-Hex-2-enoyl-CoA => Hexanoyl-CoA. trans-Hex-2-enoyl-CoA + NADPH + H+ <=> Hexanoyl-CoA + NADP+ (R06985, EC 1.3.1.38). Catalysed by mitochondrial enoyl-[acyl-carrier protein] reductase / trans-2-enoyl-CoA reductase: MECR.
(9) Hexanoyl-CoA + Acetyl-CoA <=> 3-Oxooctanoyl-CoA. Reaction R04747 (ACAA2, HADHB, ACAA1), as in step 20 of reaction sequence 2.
(10) 3-Oxooctanoyl-CoA <=> (S)-3-Hydroxyoctanoyl-CoA. Reaction R04745 (HADH, EHHADH, HADHA), as in step 19 of reaction sequence 2.
(11) (S)-3-Hydroxyoctanoyl-CoA <=> trans-Oct-2-enoyl-CoA. Reaction R04746 (ECHS1, EHHADH, HADHA), as in step 18 of reaction sequence 2.
(12) trans-Oct-2-enoyl-CoA => Octanoyl-CoA. Octanoyl-CoA + NADP+ <=> trans-Oct-2-enoyl-CoA + NADPH + H+ (R03776, EC 1.3.1.38). Catalysed by mitochondrial enoyl-[acyl-carrier protein] reductase / trans-2-enoyl-CoA reductase: MECR.
(13) Octanoyl-CoA + Acetyl-CoA <=> 3-Oxodecanoyl-CoA. Reaction R03778 (ACAA2, HADHB, ACAA1), as in step 16 of reaction sequence 2.
(14) 3-Oxodecanoyl-CoA <=> (S)-Hydroxydecanoyl-CoA. Reaction R04743 (HADH, EHHADH, HADHA), as in step 15 of reaction sequence 2.
(15) (S)-Hydroxydecanoyl-CoA <=> trans-Dec-2-enoyl-CoA. Reaction R04744 (ECHS1, EHHADH, HADHA), as in step 14 of reaction sequence 2.
(16) trans-Dec-2-enoyl-CoA => Decanoyl-CoA. Decanoyl-CoA + NADP+ <=> trans-Dec-2-enoyl-CoA + NADPH + H+ (R04753, EC 1.3.1.38). Catalysed by mitochondrial enoyl-[acyl-carrier protein] reductase / trans-2-enoyl-CoA reductase: MECR.
(17) Decanoyl-CoA + Acetyl-CoA <=> 3-Oxododecanoyl-CoA. Reaction R04742 (ACAA2, HADHB, ACAA1), as in step 12 of reaction sequence 2.
(18) 3-Oxododecanoyl-CoA <=> (S)-3-Hydroxydodecanoyl-CoA. Reaction R04741 (HADH, EHHADH, HADHA), as in step 11 of reaction sequence 2.
(19) (S)-3-Hydroxydodecanoyl-CoA <=> 2-trans-Dodecenoyl-CoA. Reaction R04170 (ECHS1, EHHADH, HADHA), as in step 10 of reaction sequence 2.
(20) 2-trans-Dodecenoyl-CoA => Lauroyl-CoA. Lauroyl-CoA + NADP+ <=> 2-trans-Dodecenoyl-CoA + NADPH + H+ (R03856, EC 1.3.1.38). Catalysed by mitochondrial enoyl-[acyl-carrier protein] reductase / trans-2-enoyl-CoA reductase: MECR.
(21) Lauroyl-CoA + Acetyl-CoA <=> 3-Oxotetradecanoyl-CoA. Reaction R03858 (ACAA2, HADHB, ACAA1), as in step 8 of reaction sequence 2.
(22) 3-Oxotetradecanoyl-CoA <=> (S)-3-Hydroxytetradecanoyl-CoA. Reaction R04739 (HADH, EHHADH, HADHA), as in step 7 of reaction sequence 2.
(23) (S)-3-Hydroxytetradecanoyl-CoA <=> trans-Tetradec-2-enoyl-CoA. Reaction R04740 (ECHS1, EHHADH, HADHA), as in step 6 of reaction sequence 2.
(24) trans-Tetradec-2-enoyl-CoA => Tetradecanoyl-CoA. Tetradecanoyl-CoA + NADP+ <=> trans-Tetradec-2-enoyl-CoA + NADPH + H+ (R03989, EC 1.3.1.38). Catalysed by mitochondrial enoyl-[acyl-carrier protein] reductase / trans-2-enoyl-CoA reductase: MECR.
(25) Tetradecanoyl-CoA + Acetyl-CoA <=> 3-Oxopalmitoyl-CoA. Reaction R03991 (ACAA2, HADHB, ACAA1), as in step 4 of reaction sequence 2.
(26) 3-Oxopalmitoyl-CoA <=> (S)-3-Hydroxyhexadecanoyl-CoA. Reaction R04737 (HADH, EHHADH, HADHA), as in step 3 of reaction sequence 2.
(27) (S)-3-Hydroxyhexadecanoyl-CoA <=> trans-Hexadec-2-enoyl-CoA. Reaction R04738 (ECHS1, EHHADH, HADHA), as in step 2 of reaction sequence 2.
(28) trans-Hexadec-2-enoyl-CoA => Palmitoyl-CoA. Palmitoyl-CoA + NADP+ <=> trans-Hexadec-2-enoyl-CoA + NADPH + H+ (R01278, EC 1.3.1.38). Catalysed by mitochondrial enoyl-[acyl-carrier protein] reductase / trans-2-enoyl-CoA reductase: MECR.

Reaction sequence 4:
(1) (6Z,9Z,12Z,15Z,18Z,21Z)-Tetracosahexaenoyl-CoA => (2E,6Z,9Z,12Z,15Z,18Z,21Z)-Tetracosaheptaenoyl-CoA. (6Z,9Z,12Z,15Z,18Z,21Z)-Tetracosahexaenoyl-CoA + Oxygen <=> (2E,6Z,9Z,12Z,15Z,18Z,21Z)-Tetracosaheptaenoyl-CoA + Hydrogen peroxide (R07934, EC 1.3.3.6). Catalysed by acyl-CoA oxidase: ACOX3, ACOX1.
(2) (2E,6Z,9Z,12Z,15Z,18Z,21Z)-Tetracosaheptaenoyl-CoA => (3R,6Z,9Z,12Z,15Z,18Z,21Z)-3-Hydroxytetracosahexaenoyl-CoA. (3R,6Z,9Z,12Z,15Z,18Z,21Z)-3-Hydroxytetracosahexaenoyl-CoA <=> (2E,6Z,9Z,12Z,15Z,18Z,21Z)-Tetracosaheptaenoyl-CoA + H2O (R07935, EC 4.2.1.119). Catalysed by (3R)-3-hydroxyacyl-CoA dehydrogenase / 3a,7a,12a-trihydroxy-5b-cholest-24-enoyl-CoA hydratase / enoyl-CoA hydratase 2: HSD17B4 (100028098).
(3) (3R,6Z,9Z,12Z,15Z,18Z,21Z)-3-Hydroxytetracosahexaenoyl-CoA => (6Z,9Z,12Z,15Z,18Z,21Z)-3-Oxotetracosahexaenoyl-CoA. (3R,6Z,9Z,12Z,15Z,18Z,21Z)-3-Hydroxytetracosahexaenoyl-CoA + NAD+ <=> (6Z,9Z,12Z,15Z,18Z,21Z)-3-Oxotetracosahexaenoyl-CoA + NADH + H+ (R07936, EC 1.1.1.-). Catalysed by (3R)-3-hydroxyacyl-CoA dehydrogenase / 3a,7a,12a-trihydroxy-5b-cholest-24-enoyl-CoA hydratase / enoyl-CoA hydratase 2: HSD17B4.
(4) (6Z,9Z,12Z,15Z,18Z,21Z)-3-Oxotetracosahexaenoyl-CoA => (4Z,7Z,10Z,13Z,16Z,19Z)-Docosahexaenoyl-CoA. (4Z,7Z,10Z,13Z,16Z,19Z)-Docosahexaenoyl-CoA + Acetyl-CoA <=> CoA + (6Z,9Z,12Z,15Z,18Z,21Z)-3-Oxotetracosahexaenoyl-CoA (R07937, EC 2.3.1.16, 2.3.1.176). Catalysed by acetyl-CoA acyltransferase 1: ACAA1; sterol carrier protein 2: SCP2 (100017946).
(5) New starting compound: (6Z,9Z,12Z,15Z,18Z)-Tetracosapentaenoyl-CoA => (2E,6Z,9Z,12Z,15Z,18Z)-Tetracosahexaenoyl-CoA. (6Z,9Z,12Z,15Z,18Z)-Tetracosapentaenoyl-CoA + Oxygen <=> (2E,6Z,9Z,12Z,15Z,18Z)-Tetracosahexaenoyl-CoA + Hydrogen peroxide (R07950, EC 1.3.3.6). Catalysed by acyl-CoA oxidase: ACOX3, ACOX1.
(6) (2E,6Z,9Z,12Z,15Z,18Z)-Tetracosahexaenoyl-CoA => (3R,6Z,9Z,12Z,15Z,18Z)-3-Hydroxytetracosapentaenoyl-CoA. (3R,6Z,9Z,12Z,15Z,18Z)-3-Hydroxytetracosapentaenoyl-CoA <=> (2E,6Z,9Z,12Z,15Z,18Z)-Tetracosahexaenoyl-CoA + H2O (R07951, EC 4.2.1.119). Catalysed by (3R)-3-hydroxyacyl-CoA dehydrogenase / 3a,7a,12a-trihydroxy-5b-cholest-24-enoyl-CoA hydratase / enoyl-CoA hydratase 2: HSD17B4.
(7) (3R,6Z,9Z,12Z,15Z,18Z)-3-Hydroxytetracosapentaenoyl-CoA => (6Z,9Z,12Z,15Z,18Z)-3-Oxotetracosapentaenoyl-CoA. (3R,6Z,9Z,12Z,15Z,18Z)-3-Hydroxytetracosapentaenoyl-CoA + NAD+ <=> (6Z,9Z,12Z,15Z,18Z)-3-Oxotetracosapentaenoyl-CoA + NADH + H+ (R07952, EC 1.1.1.-). Catalysed by (3R)-3-hydroxyacyl-CoA dehydrogenase / 3a,7a,12a-trihydroxy-5b-cholest-24-enoyl-CoA hydratase / enoyl-CoA hydratase 2: HSD17B4.
(8) (6Z,9Z,12Z,15Z,18Z)-3-Oxotetracosapentaenoyl-CoA => (4Z,7Z,10Z,13Z,16Z)-Docosapentaenoyl-CoA. (4Z,7Z,10Z,13Z,16Z)-Docosapentaenoyl-CoA + Acetyl-CoA <=> CoA + (6Z,9Z,12Z,15Z,18Z)-3-Oxotetracosapentaenoyl-CoA (R07953, EC 2.3.1.16, 2.3.1.176). Catalysed by acetyl-CoA acyltransferase 1: ACAA1; sterol carrier protein 2: SCP2.

Reaction sequence 5:
(1) Acetyl-CoA => Malonyl-CoA. ATP + Acetyl-CoA + HCO3- <=> ADP + Orthophosphate + Malonyl-CoA (R00742, EC 6.4.1.2). Catalysed by acetyl-CoA carboxylase / biotin carboxylase 1: ACACA (100017988).
(2) Malonyl-CoA => Malonyl-[acyl-carrier protein]. Malonyl-CoA + Acyl-carrier protein <=> CoA + Malonyl-[acyl-carrier protein] (R01626, EC 2.3.1.39, 2.3.1.85). Catalysed by [acyl-carrier-protein] S-malonyltransferase: MCAT (100016042); fatty acid synthase, animal type: FASN.
(3) From the substrate of step 1: Acetyl-CoA => Acetyl-[acyl-carrier protein]. Acetyl-CoA + Acyl-carrier protein <=> CoA + Acetyl-[acyl-carrier protein] (R01624, EC 2.3.1.85). Catalysed by fatty acid synthase, animal type: FASN.
(4) Acetyl-[acyl-carrier protein] + Malonyl-[acyl-carrier protein] => Acetoacetyl-[acp]. Reaction R04355 (FASN, OXSM), as in step 1 of reaction sequence 1.

Further reactions:
  Hexadecanoic acid => Palmitoyl-CoA. ATP + Hexadecanoic acid + CoA <=> AMP + Palmitoyl-CoA + Diphosphate (R01280, EC 6.2.1.3). Catalysed by long-chain-fatty-acid---CoA ligase: ACSL1 (100012070), ACSL4 (100013435), ACSL3 (100015666), ACSL6 (100018120), ACSL5 (100027738); long-chain-fatty-acid---CoA ligase: 100025546, 100025567, ACSBG1 (100026194).
  Hexadecanoyl-[acp] => Hexadecanoic acid. Hexadecanoyl-[acp] + H2O <=> Acyl-carrier protein + Hexadecanoic acid (R01706, EC 2.3.1.85). Catalysed by fatty acid synthase, animal type: FASN.
  Hexadecanoyl-[acp] => 3-Oxostearoyl-[acp]. Hexadecanoyl-[acp] + Malonyl-[acyl-carrier protein] <=> 3-Oxostearoyl-[acp] + Acyl-carrier protein + CO2 (R07762, EC 2.3.1.179, 2.3.1.199). Catalysed by 3-oxoacyl-[acyl-carrier-protein] synthase II: OXSM; elongation of very long chain fatty acids protein 6: ELOVL6 (100020799).
  Palmitoyl-CoA => Hexadecanoic acid. Palmitoyl-CoA + H2O <=> CoA + Hexadecanoic acid (R01274, EC 3.1.2.22). Catalysed by palmitoyl-protein thioesterase: PPT2 (100024015), PPT1 (100032080).
  Palmitoyl-CoA => 3-Oxostearoyl-CoA. Malonyl-CoA + Palmitoyl-CoA <=> 3-Oxostearoyl-CoA + CoA + CO2 (R07758, EC 2.3.1.199). Catalysed by elongation of very long chain fatty acids protein 6: ELOVL6.
  3-Oxostearoyl-CoA => 3-Hydroxyoctadecanoyl-CoA. 3-Oxostearoyl-CoA + NADPH + H+ <=> 3-Hydroxyoctadecanoyl-CoA + NADP+ (R07759, EC 1.1.1.330). Catalysed by 17beta-estradiol 17-dehydrogenase / very-long-chain 3-oxoacyl-CoA reductase: HSD17B12 (100013277).
  3-Hydroxyoctadecanoyl-CoA => (2E)-Octadecenoyl-CoA. 3-Hydroxyoctadecanoyl-CoA <=> (2E)-Octadecenoyl-CoA + H2O (R07760, EC 4.2.1.134). Catalysed by very-long-chain (3R)-3-hydroxyacyl-CoA dehydratase: HACD2 (100019614), HACD4 (100021176), HACD3 (100024526).
  (2E)-Octadecenoyl-CoA => Stearoyl-CoA. (2E)-Octadecenoyl-CoA + NADPH + H+ <=> Stearoyl-CoA + NADP+ (R07761, EC 1.3.1.93). Catalysed by very-long-chain enoyl-CoA reductase: TECR (100026440), 100032861.
  Links Stearoyl-CoA and Oleoyl-CoA. Stearoyl-CoA + 2 Ferrocytochrome b5 + Oxygen + 2 H+ <=> Oleoyl-CoA + 2 Ferricytochrome b5 + 2 H2O (R02222, EC 1.14.19.1). Catalysed by stearoyl-CoA desaturase (Delta-9 desaturase): SCD (100014196), SCD5 (100617508).
  Linoleoyl-CoA => gamma-Linolenoyl-CoA. Linoleoyl-CoA + 2 Ferrocytochrome b5 + Oxygen + 2 H+ <=> gamma-Linolenoyl-CoA + 2 Ferricytochrome b5 + 2 H2O (R03814, EC 1.14.19.3). Catalysed by acyl-CoA 6-desaturase (Delta-6 desaturase): FADS2 (100009895).
  (9Z,12Z,15Z)-Octadecatrienoyl-CoA => (6Z,9Z,12Z,15Z)-Octadecatetraenoyl-CoA. (9Z,12Z,15Z)-Octadecatrienoyl-CoA + 2 Ferrocytochrome b5 + Oxygen + 2 H+ <=> (6Z,9Z,12Z,15Z)-Octadecatetraenoyl-CoA + 2 Ferricytochrome b5 + 2 H2O (R07933, EC 1.14.19.3). Catalysed by acyl-CoA 6-desaturase (Delta-6 desaturase): FADS2.
  Oleoyl-CoA => (6Z,9Z)-Octadecadienoyl-CoA. Oleoyl-CoA + 2 Ferrocytochrome b5 + Oxygen + 2 H+ <=> (6Z,9Z)-Octadecadienoyl-CoA + 2 Ferricytochrome b5 + 2 H2O (R12167, EC 1.14.19.3). Catalysed by acyl-CoA 6-desaturase (Delta-6 desaturase): FADS2.
  L-Palmitoylcarnitine => Palmitoyl-CoA. Palmitoyl-CoA + L-Carnitine <=> CoA + L-Palmitoylcarnitine (R01923, EC 2.3.1.21). Catalysed by carnitine O-palmitoyltransferase 1, liver isoform: CPT1A (100012915); carnitine O-palmitoyltransferase 2: 100010920, CPT2 (100017404), 100017446; carnitine O-palmitoyltransferase 1, muscle isoform: CPT1B (100012188); carnitine O-palmitoyltransferase 1, brain isoform: CPT1C (100030211).
  (9Z,12Z,15Z,18Z,21Z)-Tetracosapentaenoyl-CoA => (6Z,9Z,12Z,15Z,18Z,21Z)-Tetracosahexaenoyl-CoA. (9Z,12Z,15Z,18Z,21Z)-Tetracosapentaenoyl-CoA + 2 Ferrocytochrome b5 + Oxygen + 2 H+ <=> (6Z,9Z,12Z,15Z,18Z,21Z)-Tetracosahexaenoyl-CoA + 2 Ferricytochrome b5 + 2 H2O (R11110, EC 1.14.19.3). Catalysed by acyl-CoA 6-desaturase (Delta-6 desaturase): FADS2.
  (9Z,12Z,15Z,18Z)-Tetracosatetraenoyl-CoA => (6Z,9Z,12Z,15Z,18Z)-Tetracosapentaenoyl-CoA. (9Z,12Z,15Z,18Z)-Tetracosatetraenoyl-CoA + 2 Ferrocytochrome b5 + Oxygen + 2 H+ <=> (6Z,9Z,12Z,15Z,18Z)-Tetracosapentaenoyl-CoA + 2 Ferricytochrome b5 + 2 H2O (R11111, EC 1.14.19.3). Catalysed by acyl-CoA 6-desaturase (Delta-6 desaturase): FADS2.
  Icosenoyl-CoA => (8Z,11Z)-Icosadienoyl-CoA. Icosenoyl-CoA + 2 Ferrocytochrome b5 + Oxygen + 2 H+ <=> (8Z,11Z)-Icosadienoyl-CoA + 2 Ferricytochrome b5 + 2 H2O (R12168, EC 1.14.19.3). Catalysed by acyl-CoA 6-desaturase (Delta-6 desaturase): FADS2.
  (8Z,11Z)-Icosadienoyl-CoA => (5Z,8Z,11Z)-Icosatrienoyl-CoA. (8Z,11Z)-Icosadienoyl-CoA + 2 Ferrocytochrome b5 + Oxygen + 2 H+ <=> (5Z,8Z,11Z)-Icosatrienoyl-CoA + 2 Ferricytochrome b5 + 2 H2O (R12169, EC 1.14.19.44). Catalysed by acyl-CoA (8-3)-desaturase (Delta-5 desaturase): FADS1 (100028492).
  (11Z,14Z,17Z)-Icosatrienoyl-CoA => (8Z,11Z,14Z,17Z)-Icosatetraenoyl-CoA. (11Z,14Z,17Z)-Icosatrienoyl-CoA + 2 Ferrocytochrome b5 + Oxygen + 2 H+ <=> (8Z,11Z,14Z,17Z)-Icosatetraenoyl-CoA + 2 Ferricytochrome b5 + 2 H2O (R12170, EC 1.14.19.3). Catalysed by acyl-CoA 6-desaturase (Delta-6 desaturase): FADS2.
  (8Z,11Z,14Z,17Z)-Icosatetraenoyl-CoA => (5Z,8Z,11Z,14Z,17Z)-Icosapentaenoyl-CoA. (8Z,11Z,14Z,17Z)-Icosatetraenoyl-CoA + 2 Ferrocytochrome b5 + Oxygen + 2 H+ <=> (5Z,8Z,11Z,14Z,17Z)-Icosapentaenoyl-CoA + 2 Ferricytochrome b5 + 2 H2O (R11060, EC 1.14.19.44). Catalysed by acyl-CoA (8-3)-desaturase (Delta-5 desaturase): FADS1.
  (11Z,14Z)-Icosadienoyl-CoA => 8,11,14-Eicosatrienoyl-CoA. (11Z,14Z)-Icosadienoyl-CoA + 2 Ferrocytochrome b5 + Oxygen + 2 H+ <=> 8,11,14-Eicosatrienoyl-CoA + 2 Ferricytochrome b5 + 2 H2O (R12171, EC 1.14.19.3). Catalysed by acyl-CoA 6-desaturase (Delta-6 desaturase): FADS2.
  8,11,14-Eicosatrienoyl-CoA => Arachidonyl-CoA. 8,11,14-Eicosatrienoyl-CoA + 2 Ferrocytochrome b5 + Oxygen + 2 H+ <=> Arachidonyl-CoA + 2 Ferricytochrome b5 + 2 H2O (R11059, EC 1.14.19.44). Catalysed by acyl-CoA (8-3)-desaturase (Delta-5 desaturase): FADS1.
  Malonate => Malonyl-CoA. ATP + Malonate + CoA <=> AMP + Diphosphate + Malonyl-CoA (R12300, EC 6.2.1.76, 6.2.1.-). Catalysed by malonyl-CoA/methylmalonyl-CoA synthetase: ACSF3 (100026661).

Other genes on the map:
  ELOVL2 (100026914): ELOVL fatty acid elongase 2 [K10205; EC 2.3.1.199]
  ELOVL5 (100014197): ELOVL fatty acid elongase 5 [K10244; EC 2.3.1.199]
  ELOVL1 (100014679): ELOVL fatty acid elongase 1 [K10247; EC 2.3.1.199]
  ELOVL3 (100029282): ELOVL fatty acid elongase 3 [K10248; EC 2.3.1.199]
  ELOVL4 (100017828): ELOVL fatty acid elongase 4 [K10249; EC 2.3.1.199]
  ELOVL7 (100032201): ELOVL fatty acid elongase 7 [K10250; EC 2.3.1.199]
  HSD17B8 (100025234): hydroxysteroid 17-beta dehydrogenase 8 [K13370; EC 1.1.1.62, 1.1.1.239]

This pathway is Fatty acid metabolism - Monodelphis domestica (gray short-tailed opossum).
KEGG pathway mdo01212

Modules complete in this genome:
  beta-Oxidation, acyl-CoA synthesis (M00086)
  Fatty acid elongation in endoplasmic reticulum (M00415)
  Fatty acid biosynthesis, initiation (M00082)
  Fatty acid biosynthesis, elongation (M00083)
  Fatty acid elongation in mitochondria (M00085)
  beta-Oxidation (M00087)
  beta-Oxidation, peroxisome, VLCFA (M00861)
  Fatty acid biosynthesis in mitochondria, animals (M00873)
